One subsystem of AGORA2 Escherichia coli O104 H4 str Ec11 4984, a genome-scale metabolic model of Escherichia coli O104 H4 str Ec11 4984, version 2.01: 16 reactions and 19 genes.

1. ATP:2-deoxy-5-hydroxymethylcytidine-5-diphosphate phosphotransferase
   2-Deoxy-5-hydroxymethylcytidine-5-diphosphate + ATP <-> 2-Deoxy-5-hydroxymethylcytidine-5-triphosphate + ADP  (cytosol)
   Genes: WP_000963837.1

2. Cytosine Deaminase, EC 3.5.4.1
   cytosine + H2O + H+ -> Ammonium + uracil  (cytosol)
   Genes: BAE68_RS20210 or WP_001295686.1

3. Pyrimidine-Nucleoside Phosphorylase (Uracil), EC 2.4.2.2, 2.4.2.3
   phosphate + Uridine <-> alpha-D-Ribose 1-phosphate + uracil  (cytosol)
   Genes: BAE68_RS15090 or WP_000045177.1

4. dCTP aminohydrolase (dUMP-forming)
   dCTP + 2 H2O -> dUMP + Ammonium + Diphosphate  (cytosol)
   Genes: BAE68_RS05460 or WP_000553555.1

5. 5-Nucleotidase (dUMP), EC 3.1.3.5, 3.1.3.89
   dUMP + H2O -> Deoxyuridine + phosphate  (cytosol)
   Genes: BAE68_RS20930 or BAE68_RS08505

6. Dihydropyrimidinase (5, 6-Dihydrouracil), EC 3.5.2.2
   5,6-dihydrouracil + H2O -> N-carbamoyl-beta-alaninate + H+  (cytosol)
   Genes: BAE68_RS13925 or BAE68_RS16980

7. Dihydropyrimidinase (Dihydrothymine), EC 3.5.2.2
   5,6-dihydrothymine + H2O -> 3-Ureidoisobutyrate + H+  (cytosol)
   Genes: BAE68_RS16980 or BAE68_RS13925

8. DUTP Diphosphatase, EC 3.6.1.-, 3.6.1.23, 3.6.1.9
   dUTP + H2O -> dUMP + H+ + Diphosphate  (cytosol)
   Genes: (WP_000976070.1 or BAE68_RS13765) or (WP_001305111.1 or BAE68_RS10670 or WP_000892317.1)

9. 5-Methylcytosine aminohydrolase, EC 3.5.4.1
   5-Methylcytosine + H2O + H+ -> Ammonium + Thymine  (cytosol)
   Genes: WP_001295686.1 or BAE68_RS20210

10. Thymidine Phosphorylase, EC 2.4.2.2, 2.4.2.4
   phosphate + Thymidine <-> 2-Deoxy-D-ribose 1-phosphate + Thymine  (cytosol)
   Genes: BAE68_RS18295 or WP_000477808.1

11. 5-Nucleotidase (UMP), EC 3.1.3.5
   H2O + UMP -> phosphate + Uridine  (cytosol)
   Genes: BAE68_RS20930

12. 5-Nucleotidase (dCMP), EC 3.1.3.5, 3.1.3.89
   dCMP + H2O -> Deoxycytidine + phosphate  (cytosol)
   Genes: BAE68_RS20930

13. Deoxycytidine Deaminase, EC 3.5.4.5
   Deoxycytidine + H2O + H+ -> Deoxyuridine + Ammonium  (cytosol)
   Genes: (WP_000553555.1 or BAE68_RS05460) or BAE68_RS21165

14. 5-Nucleotidase (CMP), EC 3.1.3.5, 3.1.3.91
   CMP + H2O -> Cytidine + phosphate  (cytosol)
   Genes: BAE68_RS20930

15. Cytidine Deaminase, EC 3.5.4.5
   Cytidine + H2O + H+ -> Ammonium + Uridine  (cytosol)
   Genes: (BAE68_RS05460 or WP_000553555.1) or BAE68_RS21165

16. 5-Nucleotidase (dTMP), EC 3.1.3.35, 3.1.3.5, 3.1.3.89
   dTMP + H2O -> phosphate + Thymidine  (cytosol)
   Genes: BAE68_RS20930

Subsystem: Pyrimidine catabolism